One subsystem of AGORA2 Lachnospiraceae bacterium sp 5 1 63FAA, a genome-scale metabolic model of Lachnospiraceae bacterium sp 5 1 63FAA, version 2.01: 10 reactions and 11 genes.
Reactions are grouped by the subsystem they have in other AGORA2 strains.

1. 4-hydroxy-tetrahydrodipicolinate synthase
   L-Aspartate 4-semialdehyde + Pyruvate ⇌ 4-hydroxy-tetrahydrodipicolinate + H2O + H+  (cytoplasm)
   Genes: 658089.3.138.peg

2. 4-hydroxy-tetrahydrodipicolinate reductase
   4-hydroxy-tetrahydrodipicolinate + H+ + NADH ⇌ H2O + NAD+ + 2,3,4,5-Tetrahydrodipicolinate  (cytoplasm)
   Genes: 658089.3.137.peg

3. L,L-diaminopimelate aminotransferase, EC 2.6.1.83
   LL-2,6-Diaminoheptanedioate + 2-Oxoglutarate ⇌ L-glutamate + H2O + H+ + 2,3,4,5-Tetrahydrodipicolinate  (cytoplasm)
   Genes: 658089.3.peg.166

4. Acetyl-L,L-diaminopimelate aminotransferase, EC 2.6.1.-
   2-Oxoglutarate + N6-Acetyl-LL-2,6-diaminoheptanedioate ⇌ N Acetyl L 2 amino 6 oxopimelate + L-glutamate  (cytoplasm)
   Genes: 658089.3.2088.peg

5. N-acetyl-L,L-diaminopimelate deacetylase, EC 3.5.1.47
   H2O + N6-Acetyl-LL-2,6-diaminoheptanedioate ⇌ LL-2,6-Diaminoheptanedioate + Acetate  (cytoplasm)
   Genes: 658089.3.1717_17.peg

6. diaminopimelate epimerase, EC 5.1.1.7
   LL-2,6-Diaminoheptanedioate ⇌ meso-2,6-Diaminoheptanedioate  (cytoplasm)
   Genes: 658089.3.1455.peg

7. dihydrodipicolinate synthase, EC 4.3.3.7
   L-Aspartate 4-semialdehyde + Pyruvate → 2,3-Dihydrodipicolinate + 2 H2O + H+  (cytoplasm)
   Genes: 658089.3.peg.138

8. dihydrodipicolinate reductase (NADPH), EC 1.3.1.26
   2,3-Dihydrodipicolinate + H+ + NADPH → NADP+ + 2,3,4,5-Tetrahydrodipicolinate  (cytoplasm)
   Genes: 658089.3.peg.137

9. L-2-Amino-6-oxopimelate conversion to 2,3,4,5-Tetrahydrodipicolinate (spontaneous)
   L-2-Amino-6-oxopimelate → H2O + H+ + 2,3,4,5-Tetrahydrodipicolinate  (cytoplasm)
   Genes: 658089.3.166_12.peg

10. lysine decarboxylase, EC 4.1.1.18
   H+ + L-lysine → 1,5-Diaminopentane + CO2  (cytoplasm)
   Genes: 658089.3.peg.2750 and 658089.3.peg.2751

Genes: 658089.3.peg.166, 658089.3.137.peg, 658089.3.138.peg, 658089.3.2088.peg, 658089.3.1717_17.peg, 658089.3.1455.peg, 658089.3.peg.137, 658089.3.peg.138, 658089.3.166_12.peg, 658089.3.peg.2750, 658089.3.peg.2751

Subsystem: Lysine metabolism